KBase model GCF_001687565.2: Thiamine metabolism
Organism: Planococcus antarcticus DSM 14505
8 reactions and 7 genes.
The model file names no subsystems; reactions are grouped by the subsystem or pathway that their identifiers have in BiGG, VMH, KEGG or MetaCyc, so a group may be only a fragment of its pathway.

reaction | equation | compartment | EC | gene rule | PMID
glycine oxidase | Glycine → 3 H+ + Iminoglycine | cytosol | 1.4.3.19 | BBH88_RS16760 | -
ATP:thiamine diphosphotransferase | ATP + Thiamin ⇌ AMP + TPP + H+ | cytosol | 2.7.6.2 | BBH88_RS12045 | -
Thiamin hydrolase | H2O + Thiamin ⇌ H+ + Toxopyrimidine + 4-Methyl-5--2-hydroxyethyl-thiazole | cytosol | 3.5.99.2 | BBH88_RS16275 | -
ATP:4-amino-5-hydroxymethyl-2-methylpyrimidine 5-phosphotransferase | ATP + Toxopyrimidine ⇌ ADP + H+ + 4-Amino-5-phosphomethyl-2-methylpyrimidine | cytosol | 2.7.1.49 | BBH88_RS16265 | -
ATP:4-amino-2-methyl-5-phosphomethylpyrimidine phosphotransferase | ATP + H+ + 4-Amino-5-phosphomethyl-2-methylpyrimidine ⇌ ADP + 4-Amino-2-methyl-5-diphosphomethylpyrimidine | cytosol | 2.7.4.7 | BBH88_RS16265 | -
2-methyl-4-amino-5-hydroxymethylpyrimidine-diphosphate:4-methyl-5-(2-phosphoethyl)-thiazole 2-methyl-4-aminopyridine-5-methenyltransferase | 4-Methyl-5--2-phosphoethyl-thiazole + 4-Amino-2-methyl-5-diphosphomethylpyrimidine ⇌ PPi + Thiamine phosphate | cytosol | 2.5.1.3 | BBH88_RS16260 | -
ATP:4-methyl-5-(2-hydroxyethyl)-thiazole 2-phosphotransferase | ATP + 4-Methyl-5--2-hydroxyethyl-thiazole ⇌ ADP + H+ + 4-Methyl-5--2-phosphoethyl-thiazole | cytosol | 2.7.1.50 | BBH88_RS16270 | -
1-Deoxy-D-xylulose-5-phosphate pyruvate-lyase (carboxylating) | Pyruvate + H+ + Glyceraldehyde3-phosphate → CO2 + 1-deoxy-D-xylulose5-phosphate | cytosol | 2.2.1.7 | BBH88_RS08485 | -